A KEGG organism pathway
Organism: Acinetobacter baumannii AB0057 (Prokaryotes > Bacteria > other Gammaproteobacteria > Acinetobacter)
Projected from a reference pathway through KEGG orthologs, so not all of it need apply to this organism.

[Reaction sequence 1]
(1) L-Serine => O-Acetyl-L-serine. L-Serine + Acetyl-CoA <=> O-Acetyl-L-serine + CoA (R00586, EC 2.3.1.30). Catalysed by serine O-acetyltransferase: AB57_1640, AB57_1694.
(2) O-Acetyl-L-serine + Hydrogen sulfide => L-Cysteine. O-Acetyl-L-serine + Hydrogen sulfide <=> L-Cysteine + Acetate (R00897, EC 2.5.1.47). Catalysed by cysteine synthase: AB57_0213.

[Reaction sequence 2 (genes listed for only part of it)]
(1) Sulfate <=> Adenylyl sulfate. ATP + Sulfate <=> Diphosphate + Adenylyl sulfate (R00529, EC 2.7.7.4). Catalysed by sulfate adenylyltransferase subunit 1: AB57_1081; sulfate adenylyltransferase subunit 2: AB57_1080.
(2) Adenylyl sulfate => 3'-Phosphoadenylyl sulfate. Reaction R00509. No gene is listed for this step.
(3) 3'-Phosphoadenylyl sulfate => Sulfite. Thioredoxin + 3'-Phosphoadenylyl sulfate <=> Thioredoxin disulfide + Sulfite + Adenosine 3',5'-bisphosphate (R02021, EC 1.8.4.8). Catalysed by phosphoadenosine phosphosulfate reductase: AB57_3276.
(4) Sulfite <=> Hydrogen sulfide. Hydrogen sulfide + 3 NADP+ + 3 H2O <=> Sulfite + 3 NADPH + 3 H+ (R00858, EC 1.8.1.2). Catalysed by sulfite reductase (NADPH) flavoprotein alpha-component: AB57_3301; sulfite reductase (NADPH) hemoprotein beta-component: AB57_3350.

[Reaction sequence 3 (genes listed for only part of it)]
(1) S,S-Dimethyl-beta-propiothetin => 3-(Methylthio)propanoate. Reaction R10333. No gene is listed for this step.
(2) 3-(Methylthio)propanoate => 3-(Methylthio)propanoyl-CoA. ATP + 3-(Methylthio)propanoate + CoA <=> AMP + Diphosphate + 3-(Methylthio)propanoyl-CoA (R10820, EC 6.2.1.44). Catalysed by 3-(methylthio)propionyl---CoA ligase: AB57_0694.
(3) 3-(Methylthio)propanoyl-CoA => 3-(Methylthio)acryloyl-CoA. 3-(Methylthio)propanoyl-CoA + Acceptor <=> 3-(Methylthio)acryloyl-CoA + Reduced acceptor (R11130, EC 1.3.99.41). Catalysed by 3-(methylsulfanyl)propanoyl-CoA dehydrogenase: AB57_3390, AB57_3563, AB57_3391.
(4) 3-(Methylthio)acryloyl-CoA => Methanethiol + Acetaldehyde. Reaction R10936. No gene is listed for this step.

[Further reactions]
- 3'-Phosphoadenylyl sulfate => Adenylyl sulfate. 3'-Phosphoadenylyl sulfate + H2O <=> Adenylyl sulfate + Orthophosphate (R00508, EC 3.1.3.7). Catalysed by 3'(2'), 5'-bisphosphate nucleotidase: AB57_1840.
- O-Succinyl-L-homoserine + Hydrogen sulfide => Succinate + L-Homocysteine. O-Succinyl-L-homoserine + Hydrogen sulfide <=> L-Homocysteine + Succinate (R01288, EC 2.5.1.-). Catalysed by O-succinylhomoserine sulfhydrylase: AB57_1907.
- Hydrogen sulfide => Polysulfide. n Hydrogen sulfide + n Quinone <=> Polysulfide + n Hydroquinone (R10152, EC 1.8.5.4). Catalysed by sulfide:quinone oxidoreductase: AB57_1937.
- Thiosulfate => Sulfite. Thiosulfate + Cyanide ion <=> Sulfite + Thiocyanate (R01931, EC 2.8.1.1). Catalysed by thiosulfate/3-mercaptopyruvate sulfurtransferase: AB57_3831.
- L-Homoserine => O-Succinyl-L-homoserine. Succinyl-CoA + L-Homoserine <=> CoA + O-Succinyl-L-homoserine (R01777, EC 2.3.1.46). Catalysed by homoserine O-acetyltransferase/O-succinyltransferase: AB57_0575.
- Taurine => Sulfite. Taurine + 2-Oxoglutarate + Oxygen <=> Sulfite + Aminoacetaldehyde + Succinate + CO2 (R05320, EC 1.14.11.17). Catalysed by taurine dioxygenase: AB57_1677.
- Alkanesulfonate => Sulfite. Alkanesulfonate + Reduced FMN + Oxygen <=> Aldehyde + FMN + Sulfite + H2O (R07210, EC 1.14.14.5). Catalysed by FMN reductase: AB57_3752; alkanesulfonate monooxygenase: AB57_0068.
- Dimethyl sulfone => Methanesulfonic acid. Dimethyl sulfone + 2 Reduced FMN + 2 Oxygen <=> Methanesulfonic acid + Formaldehyde + 2 FMN + 2 H2O (R10203, EC 1.14.14.35). Catalysed by dimethylsulfone monooxygenase: AB57_3753.
- Methanesulfonic acid => Sulfite. Methanesulfonic acid + Reduced FMN + Oxygen <=> FMN + Sulfite + H2O + Formaldehyde (R10206, EC 1.14.14.34, 1.14.14.5). Catalysed by FMN reductase: AB57_3752; alkanesulfonate monooxygenase: AB57_0068.

[Other genes on the map]
- AB57_2972: ABC transporter permease [K02048]
- AB57_3658: ABC transporter permease [K23163]
- AB57_2975: sulfate ABC transporter permease subunit CysT [K02046]
- AB57_2976: sulfate ABC transporter permease subunit CysW [K02047]
- AB57_2977: sulfate ABC transporter ATP-binding protein [K02045; EC 7.3.2.3]
- AB57_1674: taurine ABC transporter substrate-binding protein [K15551]
- AB57_1676: taurine transporter subunit [K15552]
- tauB (AB57_1675): taurine transporter ATP-binding subunit [K10831; EC 7.6.2.7]
- AB57_2484: sulfonate ABC transporter substrate-binding protein [K15553]
- AB57_0069: aliphatic sulfonate ABC transporter substrate-binding protein [K15553]
- AB57_0070: sulfonate ABC transporter substrate-binding protein [K15553]
- AB57_1948: nitrate ABC transporter substrate-binding protein [K15553]
- AB57_0067: ABC transporter permease [K15554]
- AB57_05735: ABC transporter permease [K15554]
- AB57_1949: ABC transporter permease [K15554]
- ssuB (AB57_0066): aliphatic sulfonate ABC transporter ATP-binding protein [K15555; EC 7.6.2.14]
- AB57_1950: sulfonate ABC transporter ATP-binding protein [K15555; EC 7.6.2.14]

Name of this pathway: Sulfur metabolism - Acinetobacter baumannii AB0057
KEGG pathway abn00920
Class: Metabolism > Energy metabolism

[Modules complete in this genome]
- Cysteine biosynthesis, serine => cysteine (M00021)
